# Biosynthesis of amino acids - Collinsella stercoris
KEGG pathway cstc01230
Organism: Collinsella stercoris (Prokaryotes > Bacteria > Actinomycetota > Collinsella)
Projected from a reference pathway through KEGG orthologs, so not all of it need apply to this organism.
Class: Pathway map

This map presents a modular architecture of the biosynthesis pathways of twenty amino acids, which may be viewed as consisting of the core part and its extensions. The core part is the KEGG module for conversion of three-carbon compounds from glyceraldehyde-3P to pyruvate, together with the pathways around serine and glycine. This KEGG module is the most conserved one in the KEGG MODULE database and is found in almost all the completely sequenced genomes. The extensions are the pathways containing the reaction modules RM001, RM033, RM032, and RM002 for biosynthesis of branched-chain amino acids (left) and basic amino acids (bottom), and the pathways for biosynthesis of histidine and aromatic amino acids (top right). It is interesting to note that the so-called essential amino acids that cannot be synthesized in human and other organisms generally appear in these extensions. Furthermore, the bottom extension of basic amino acids appears to be most divergent containing multiple pathways for lysine biosynthesis and multiple gene sets for arginine biosynthesis.

Threonine biosynthesis, aspartate => homoserine => threonine (module M00018, complete in this genome)
1. L-Aspartate => 4-Phospho-L-aspartate. ATP + L-Aspartate <=> ADP + 4-Phospho-L-aspartate (R00480, EC 2.7.2.4). Catalysed by aspartate kinase: LK434_06850.
2. 4-Phospho-L-aspartate => L-Aspartate 4-semialdehyde. L-Aspartate 4-semialdehyde + Orthophosphate + NADP+ <=> 4-Phospho-L-aspartate + NADPH + H+ (R02291, EC 1.2.1.11). Catalysed by aspartate-semialdehyde dehydrogenase: LK434_06845.
3. L-Aspartate 4-semialdehyde => L-Homoserine. L-Homoserine + NAD+ <=> L-Aspartate 4-semialdehyde + NADH + H+ (R01773, EC 1.1.1.3). Catalysed by homoserine dehydrogenase: LK434_00705. Alternatively: L-Homoserine + NADP+ <=> L-Aspartate 4-semialdehyde + NADPH + H+ (R01775, EC 1.1.1.3). Catalysed by homoserine dehydrogenase: LK434_00705.
4. L-Homoserine => O-Phospho-L-homoserine. ATP + L-Homoserine <=> ADP + O-Phospho-L-homoserine (R01771, EC 2.7.1.39). Catalysed by homoserine kinase: thrB (LK434_06870).
5. O-Phospho-L-homoserine => L-Threonine. O-Phospho-L-homoserine + H2O <=> L-Threonine + Orthophosphate (R01466, EC 4.2.3.1). Catalysed by threonine synthase: thrC (LK434_06855).

Ornithine biosynthesis, glutamate => ornithine (module M00028, complete in this genome)
1. L-Glutamate => N-Acetyl-L-glutamate. Acetyl-CoA + L-Glutamate <=> CoA + N-Acetyl-L-glutamate (R00259, EC 2.3.1.1). Catalysed by glutamate N-acetyltransferase / amino-acid N-acetyltransferase: argJ (LK434_00320).
2. N-Acetyl-L-glutamate => N-Acetyl-L-glutamate 5-phosphate. ATP + N-Acetyl-L-glutamate <=> ADP + N-Acetyl-L-glutamate 5-phosphate (R02649, EC 2.7.2.8). Catalysed by acetylglutamate kinase: argB (LK434_00325).
3. N-Acetyl-L-glutamate 5-phosphate => N-Acetyl-L-glutamate 5-semialdehyde. N-Acetyl-L-glutamate 5-semialdehyde + Orthophosphate + NADP+ <=> N-Acetyl-L-glutamate 5-phosphate + NADPH + H+ (R03443, EC 1.2.1.38). Catalysed by N-acetyl-gamma-glutamyl-phosphate reductase: argC (LK434_00315).
4. N-Acetyl-L-glutamate 5-semialdehyde => N-Acetylornithine. N-Acetylornithine + 2-Oxoglutarate <=> N-Acetyl-L-glutamate 5-semialdehyde + L-Glutamate (R02283, EC 2.6.1.11). Catalysed by acetylornithine/N-succinyldiaminopimelate aminotransferase: LK434_00330.
5. N-Acetylornithine => L-Ornithine. N-Acetylornithine + L-Glutamate <=> L-Ornithine + N-Acetyl-L-glutamate (R02282, EC 2.3.1.35). Catalysed by glutamate N-acetyltransferase / amino-acid N-acetyltransferase: argJ.

Pentose phosphate pathway, non-oxidative phase, fructose-6P => ribose-5P (module M00007, complete in this genome)
1. D-Fructose 6-phosphate + D-Glyceraldehyde 3-phosphate <=> D-Erythrose 4-phosphate + D-Xylulose 5-phosphate (R01067, EC 2.2.1.1). Catalysed by transketolase: LK434_07145, LK434_07150, LK434_07305, LK434_07310.
2. D-Erythrose 4-phosphate + D-Fructose 6-phosphate <=> Sedoheptulose 7-phosphate + D-Glyceraldehyde 3-phosphate. Sedoheptulose 7-phosphate + D-Glyceraldehyde 3-phosphate <=> D-Erythrose 4-phosphate + D-Fructose 6-phosphate (R08575, EC 2.2.1.2). Catalysed by transaldolase: LK434_07315.
3. Sedoheptulose 7-phosphate + D-Glyceraldehyde 3-phosphate <=> D-Ribose 5-phosphate + D-Xylulose 5-phosphate (R01641, EC 2.2.1.1). Catalysed by transketolase: LK434_07145, LK434_07150, LK434_07305, LK434_07310.
4. D-Xylulose 5-phosphate <=> D-Ribulose 5-phosphate. D-Ribulose 5-phosphate <=> D-Xylulose 5-phosphate (R01529, EC 5.1.3.1). Catalysed by ribulose-phosphate 3-epimerase: rpe (LK434_03380).
5. D-Ribulose 5-phosphate <=> D-Ribose 5-phosphate. D-Ribose 5-phosphate <=> D-Ribulose 5-phosphate (R01056, EC 5.3.1.6). Catalysed by ribose 5-phosphate isomerase B: rpiB (LK434_09025).

Citrate cycle, first carbon oxidation, oxaloacetate => 2-oxoglutarate (module M00010, complete in this genome)
1. Oxaloacetate + Acetyl-CoA => Citrate. Citrate + CoA <=> Acetyl-CoA + H2O + Oxaloacetate (R00351, EC 2.3.3.1). Catalysed by citrate synthase: LK434_04925.
2. Citrate => Isocitrate. Citrate <=> cis-Aconitate + H2O (R01325, EC 4.2.1.3). Catalysed by aconitate hydratase: LK434_05340. Then: Isocitrate <=> cis-Aconitate + H2O (R01900, EC 4.2.1.3). Catalysed by aconitate hydratase: LK434_05340. Alternatively: Citrate <=> Isocitrate (R01324, EC 4.2.1.3). Catalysed by aconitate hydratase: LK434_05340.
3. Isocitrate => 2-Oxoglutarate. Isocitrate + NAD+ <=> 2-Oxoglutarate + CO2 + NADH + H+ (R00709, EC 1.1.1.41). Catalysed by isocitrate dehydrogenase (NAD+): LK434_06405.

Proline biosynthesis, glutamate => proline (module M00015, complete in this genome)
1. L-Glutamate => L-Glutamyl 5-phosphate. ATP + L-Glutamate <=> ADP + L-Glutamyl 5-phosphate (R00239, EC 2.7.2.11). Catalysed by glutamate 5-kinase: proB (LK434_03915).
2. L-Glutamyl 5-phosphate => L-Glutamate 5-semialdehyde. L-Glutamate 5-semialdehyde + Orthophosphate + NADP+ <=> L-Glutamyl 5-phosphate + NADPH + H+ (R03313, EC 1.2.1.41). Catalysed by glutamate-5-semialdehyde dehydrogenase: LK434_03875.
3. L-Glutamate 5-semialdehyde => (S)-1-Pyrroline-5-carboxylate. L-Glutamate 5-semialdehyde <=> (S)-1-Pyrroline-5-carboxylate + H2O (R03314). Non-enzymatic.
4. (S)-1-Pyrroline-5-carboxylate => L-Proline. L-Proline + NADP+ <=> (S)-1-Pyrroline-5-carboxylate + NADPH + H+ (R01251, EC 1.5.1.2). Catalysed by pyrroline-5-carboxylate reductase: proC (LK434_09410).

Arginine biosynthesis, ornithine => arginine (module M00844, complete in this genome)
1. Carbamoyl phosphate + L-Ornithine => L-Citrulline. Carbamoyl phosphate + L-Ornithine <=> Orthophosphate + L-Citrulline (R01398, EC 2.1.3.3). Catalysed by ornithine carbamoyltransferase: argF (LK434_01720).
2. L-Citrulline + L-Aspartate => N-(L-Arginino)succinate. ATP + L-Citrulline + L-Aspartate <=> AMP + Diphosphate + N-(L-Arginino)succinate (R01954, EC 6.3.4.5). Catalysed by argininosuccinate synthase: LK434_04755.
3. N-(L-Arginino)succinate => L-Arginine + Fumarate. N-(L-Arginino)succinate <=> Fumarate + L-Arginine (R01086, EC 4.3.2.1). Catalysed by argininosuccinate lyase: argH (LK434_04745).

Cysteine biosynthesis, serine => cysteine (module M00021, complete in this genome)
1. L-Serine => O-Acetyl-L-serine. L-Serine + Acetyl-CoA <=> O-Acetyl-L-serine + CoA (R00586, EC 2.3.1.30). Catalysed by serine O-acetyltransferase: cysE (LK434_09525).
2. O-Acetyl-L-serine + Hydrogen sulfide => L-Cysteine. O-Acetyl-L-serine + Hydrogen sulfide <=> L-Cysteine + Acetate (R00897, EC 2.5.1.47). Catalysed by cysteine synthase: cysK (LK434_01245).

Methionine biosynthesis, aspartate => homoserine => methionine (module M00017, partly present)
1. L-Aspartate => 4-Phospho-L-aspartate. Reaction R00480 (LK434_06850), as in step 1 of module M00018.
2. 4-Phospho-L-aspartate => L-Aspartate 4-semialdehyde. Reaction R02291 (LK434_06845), as in step 2 of module M00018.
3. L-Aspartate 4-semialdehyde => L-Homoserine. Reaction R01773 (LK434_00705), as in step 3 of module M00018. Alternatively: Reaction R01775 (LK434_00705), as in step 3 of module M00018.
4. L-Homoserine => O-Succinyl-L-homoserine. Succinyl-CoA + L-Homoserine <=> CoA + O-Succinyl-L-homoserine (R01777, EC 2.3.1.46). Catalysed by homoserine O-succinyltransferase/O-acetyltransferase: metA (LK434_07705).
5. O-Succinyl-L-homoserine => L-Cystathionine. Reaction R03260. No gene is listed for this step.
6. From the product of step 3: L-Homoserine => O-Phospho-L-homoserine. Reaction R01771 (thrB), as in step 4 of module M00018.
7. O-Phospho-L-homoserine => L-Cystathionine. Reaction R13363. No gene is listed for this step.
8. L-Cystathionine => L-Homocysteine. L-Cystathionine + H2O <=> L-Homocysteine + Ammonia + Pyruvate (R01286, EC 4.4.1.13). Catalysed by cysteine-S-conjugate beta-lyase: LK434_08995, LK434_09830.
9. L-Homocysteine => L-Methionine. 5-Methyltetrahydrofolate + L-Homocysteine <=> Tetrahydrofolate + L-Methionine (R00946, EC 2.1.1.13). Catalysed by 5-methyltetrahydrofolate--homocysteine methyltransferase: LK434_00195.

Histidine biosynthesis, PRPP => histidine (module M00026, partly present)
1. 5-Phospho-alpha-D-ribose 1-diphosphate => 1-(5-Phospho-D-ribosyl)-ATP. Reaction R01071. No gene is listed for this step.
2. 1-(5-Phospho-D-ribosyl)-ATP => Phosphoribosyl-AMP. 1-(5-Phospho-D-ribosyl)-ATP + H2O <=> Phosphoribosyl-AMP + Diphosphate (R04035, EC 3.6.1.31). Catalysed by phosphoribosyl-ATP pyrophosphohydrolase: hisE (LK434_05675).
3. Phosphoribosyl-AMP => 5-(5-Phospho-D-ribosylaminoformimino)-1-(5-phosphoribosyl)-imidazole-4-carboxamide. Phosphoribosyl-AMP + H2O <=> 5-(5-Phospho-D-ribosylaminoformimino)-1-(5-phosphoribosyl)-imidazole-4-carboxamide (R04037, EC 3.5.4.19). Catalysed by phosphoribosyl-AMP cyclohydrolase: hisI (LK434_05670).
4. 5-(5-Phospho-D-ribosylaminoformimino)-1-(5-phosphoribosyl)-imidazole-4-carboxamide <=> N-(5'-Phospho-D-1'-ribulosylformimino)-5-amino-1-(5''-phospho-D-ribosyl)-4-imidazolecarboxamide (R04640, EC 5.3.1.16). Catalysed by phosphoribosylformimino-5-aminoimidazole carboxamide ribotide isomerase: LK434_05660.
5. N-(5'-Phospho-D-1'-ribulosylformimino)-5-amino-1-(5''-phospho-D-ribosyl)-4-imidazolecarboxamide => D-erythro-1-(Imidazol-4-yl)glycerol 3-phosphate. N-(5'-Phospho-D-1'-ribulosylformimino)-5-amino-1-(5''-phospho-D-ribosyl)-4-imidazolecarboxamide + L-Glutamine <=> D-erythro-1-(Imidazol-4-yl)glycerol 3-phosphate + 1-(5'-Phosphoribosyl)-5-amino-4-imidazolecarboxamide + L-Glutamate (R04558, EC 4.3.2.10). Catalysed by imidazole glycerol-phosphate synthase subunit HisF: hisF (LK434_05665); imidazole glycerol-phosphate synthase subunit HisH: LK434_05655.
6. D-erythro-1-(Imidazol-4-yl)glycerol 3-phosphate => 3-(Imidazol-4-yl)-2-oxopropyl phosphate. D-erythro-1-(Imidazol-4-yl)glycerol 3-phosphate <=> 3-(Imidazol-4-yl)-2-oxopropyl phosphate + H2O (R03457, EC 4.2.1.19). Catalysed by imidazoleglycerol-phosphate dehydratase: hisB (LK434_05650).
7. 3-(Imidazol-4-yl)-2-oxopropyl phosphate => L-Histidinol phosphate. L-Histidinol phosphate + 2-Oxoglutarate <=> 3-(Imidazol-4-yl)-2-oxopropyl phosphate + L-Glutamate (R03243, EC 2.6.1.9). Catalysed by histidinol-phosphate aminotransferase: hisC (LK434_05645).
8. L-Histidinol phosphate => L-Histidinol. L-Histidinol phosphate + H2O <=> L-Histidinol + Orthophosphate (R03013, EC 3.1.3.15). Catalysed by histidinol-phosphatase (PHP family): LK434_07675.
9. L-Histidinol => L-Histidinal. L-Histidinol + NAD+ <=> L-Histidinal + NADH + H+ (R03012, EC 1.1.1.23). Catalysed by histidinol dehydrogenase: hisD (LK434_05640).
10. L-Histidinal => L-Histidine. L-Histidinal + H2O + NAD+ <=> L-Histidine + NADH + H+ (R01163, EC 1.1.1.23). Catalysed by histidinol dehydrogenase: hisD.

Shikimate pathway, phosphoenolpyruvate + erythrose-4P => chorismate (module M00022, partly present)
1. Phosphoenolpyruvate + D-Erythrose 4-phosphate => 2-Dehydro-3-deoxy-D-arabino-heptonate 7-phosphate. Phosphoenolpyruvate + D-Erythrose 4-phosphate + H2O <=> 2-Dehydro-3-deoxy-D-arabino-heptonate 7-phosphate + Orthophosphate (R01826, EC 2.5.1.54). Catalysed by 3-deoxy-7-phosphoheptulonate synthase: LK434_05590; 3-deoxy-7-phosphoheptulonate synthase: aroF (LK434_03695).
2. 2-Dehydro-3-deoxy-D-arabino-heptonate 7-phosphate => 3-Dehydroquinate. 2-Dehydro-3-deoxy-D-arabino-heptonate 7-phosphate <=> 3-Dehydroquinate + Orthophosphate (R03083, EC 4.2.3.4). Catalysed by 3-dehydroquinate synthase: LK434_02435, aroB (LK434_03705).
3. 3-Dehydroquinate => 3-Dehydroshikimate. 3-Dehydroquinate <=> 3-Dehydroshikimate + H2O (R03084, EC 4.2.1.10). Catalysed by 3-dehydroquinate dehydratase II: aroQ (LK434_03730).
4. 3-Dehydroshikimate => Shikimate. Reaction R02413. No gene is listed for this step.
5. Shikimate => Shikimate 3-phosphate. ATP + Shikimate <=> ADP + Shikimate 3-phosphate (R02412, EC 2.7.1.71). Catalysed by shikimate kinase: LK434_02430.
6. Shikimate 3-phosphate => 5-O-(1-Carboxyvinyl)-3-phosphoshikimate. Phosphoenolpyruvate + Shikimate 3-phosphate <=> Orthophosphate + 5-O-(1-Carboxyvinyl)-3-phosphoshikimate (R03460, EC 2.5.1.19). Catalysed by 3-phosphoshikimate 1-carboxyvinyltransferase: aroA (LK434_03710).
7. 5-O-(1-Carboxyvinyl)-3-phosphoshikimate => Chorismate. 5-O-(1-Carboxyvinyl)-3-phosphoshikimate <=> Chorismate + Orthophosphate (R01714, EC 4.2.3.5). Catalysed by chorismate synthase: aroC (LK434_03715).

Glycolysis, core module involving three-carbon compounds (module M00002, partly present)
1. Glycerone phosphate <=> D-Glyceraldehyde 3-phosphate. D-Glyceraldehyde 3-phosphate <=> Glycerone phosphate (R01015, EC 5.3.1.1). Catalysed by triosephosphate isomerase (TIM): tpiA (LK434_00940), LK434_09315.
2. D-Glyceraldehyde 3-phosphate <=> 3-Phospho-D-glyceroyl phosphate. D-Glyceraldehyde 3-phosphate + Orthophosphate + NAD+ <=> 3-Phospho-D-glyceroyl phosphate + NADH + H+ (R01061, EC 1.2.1.12). Catalysed by glyceraldehyde 3-phosphate dehydrogenase (phosphorylating): gap (LK434_00930).
3. 3-Phospho-D-glyceroyl phosphate <=> 3-Phospho-D-glycerate. ATP + 3-Phospho-D-glycerate <=> ADP + 3-Phospho-D-glyceroyl phosphate (R01512, EC 2.7.2.3). Catalysed by phosphoglycerate kinase: LK434_00935.
4. 3-Phospho-D-glycerate <=> 2-Phospho-D-glycerate. 2-Phospho-D-glycerate <=> 3-Phospho-D-glycerate (R01518, EC 5.4.2.12). Catalysed by 2,3-bisphosphoglycerate-independent phosphoglycerate mutase: gpmI (LK434_00945).
5. 2-Phospho-D-glycerate <=> Phosphoenolpyruvate. Reaction R00658. No gene is listed for this step.
6. Phosphoenolpyruvate => Pyruvate. ATP + Pyruvate <=> ADP + Phosphoenolpyruvate (R00200, EC 2.7.1.40). Catalysed by pyruvate kinase: pyk (LK434_07575).

Tyrosine biosynthesis, chorismate => HPP => tyrosine (module M00025, partly present)
1. Chorismate <=> Prephenate (R01715, EC 5.4.99.5). Catalysed by chorismate mutase / prephenate dehydratase: LK434_03720.
2. Prephenate => 3-(4-Hydroxyphenyl)pyruvate. Prephenate + NAD+ <=> 3-(4-Hydroxyphenyl)pyruvate + CO2 + NADH + H+ (R01728, EC 1.3.1.12). Catalysed by prephenate dehydrogenase: LK434_03700.
3. 3-(4-Hydroxyphenyl)pyruvate => L-Tyrosine. L-Tyrosine + 2-Oxoglutarate <=> 3-(4-Hydroxyphenyl)pyruvate + L-Glutamate (R00734, EC 2.6.1.1, 2.6.1.9). Catalysed by histidinol-phosphate aminotransferase: hisC; aspartate aminotransferase: LK434_07375.

Cysteine biosynthesis, methionine => cysteine (module M00609, partly present)
1. L-Methionine => S-Adenosyl-L-methionine. Orthophosphate + Diphosphate + S-Adenosyl-L-methionine <=> ATP + L-Methionine + H2O (R00177, EC 2.5.1.6). Catalysed by S-adenosylmethionine synthetase: metK (LK434_03015).
2. S-Adenosyl-L-methionine => S-Adenosyl-L-homocysteine. Reaction R10404. No gene is listed for this step.
3. S-Adenosyl-L-homocysteine => S-Ribosyl-L-homocysteine. S-Adenosyl-L-homocysteine + H2O <=> S-Ribosyl-L-homocysteine + Adenine (R00194, EC 3.2.2.9). Catalysed by adenosylhomocysteine nucleosidase: LK434_07200.
4. S-Ribosyl-L-homocysteine => L-Homocysteine. S-Ribosyl-L-homocysteine <=> (S)-4,5-Dihydroxypentane-2,3-dione + L-Homocysteine (R01291, EC 4.4.1.21). Catalysed by S-ribosylhomocysteine lyase: LK434_07135.
5. L-Homocysteine => L-Cystathionine. Reaction R10305. No gene is listed for this step.
6. L-Cystathionine => L-Cysteine. Reaction R01001. No gene is listed for this step.

Serine biosynthesis, glycerate-3P => serine (module M00020, partly present)
1. 3-Phospho-D-glycerate <=> 3-Phosphonooxypyruvate. 3-Phospho-D-glycerate + NAD+ <=> 3-Phosphonooxypyruvate + NADH + H+ (R01513, EC 1.1.1.95). Catalysed by D-3-phosphoglycerate dehydrogenase / 2-oxoglutarate reductase: LK434_04620.
2. 3-Phosphonooxypyruvate <=> O-Phospho-L-serine. O-Phospho-L-serine + 2-Oxoglutarate <=> 3-Phosphonooxypyruvate + L-Glutamate (R04173, EC 2.6.1.52). Catalysed by phosphoserine aminotransferase: serC (LK434_04615).
3. O-Phospho-L-serine => L-Serine. Reaction R00582. No gene is listed for this step.

Formaldehyde assimilation, ribulose monophosphate pathway (module M00345, partly present)
1. D-Ribulose 5-phosphate + Formaldehyde <=> D-arabino-Hex-3-ulose 6-phosphate. Reaction R05338. No gene is listed for this step.
2. D-arabino-Hex-3-ulose 6-phosphate <=> D-Fructose 6-phosphate. Reaction R05339. No gene is listed for this step.
3. D-Fructose 6-phosphate <=> D-Fructose 1,6-bisphosphate. ATP + D-Fructose 6-phosphate <=> ADP + D-Fructose 1,6-bisphosphate (R00756, EC 2.7.1.11). Catalysed by ATP-dependent phosphofructokinase / diphosphate-dependent phosphofructokinase: LK434_04340, LK434_09310.
4. D-Fructose 1,6-bisphosphate <=> D-Glyceraldehyde 3-phosphate. D-Fructose 1,6-bisphosphate <=> Glycerone phosphate + D-Glyceraldehyde 3-phosphate (R01068, EC 4.1.2.13). Catalysed by fructose-bisphosphate aldolase, class II: LK434_00295, LK434_00300, fba (LK434_00760), LK434_09305.

Further reactions
  3-Methyl-2-oxobutanoic acid <=> L-Valine. L-Valine + 2-Oxoglutarate <=> 3-Methyl-2-oxobutanoic acid + L-Glutamate (R01214, EC 2.6.1.42). Catalysed by branched-chain amino acid aminotransferase: LK434_09535.
  (S)-3-Methyl-2-oxopentanoic acid <=> L-Isoleucine. L-Isoleucine + 2-Oxoglutarate <=> (S)-3-Methyl-2-oxopentanoic acid + L-Glutamate (R02199, EC 2.6.1.42). Catalysed by branched-chain amino acid aminotransferase: LK434_09535.
  N-Succinyl-2-L-amino-6-oxoheptanedioate => N-Succinyl-LL-2,6-diaminoheptanedioate. N-Succinyl-LL-2,6-diaminoheptanedioate + 2-Oxoglutarate <=> N-Succinyl-2-L-amino-6-oxoheptanedioate + L-Glutamate (R04475, EC 2.6.1.17). Catalysed by acetylornithine/N-succinyldiaminopimelate aminotransferase: LK434_00330.
  N-Succinyl-LL-2,6-diaminoheptanedioate => LL-2,6-Diaminoheptanedioate. N-Succinyl-LL-2,6-diaminoheptanedioate + H2O <=> Succinate + LL-2,6-Diaminoheptanedioate (R02734, EC 3.5.1.18). Catalysed by succinyl-diaminopimelate desuccinylase: LK434_04670.
  2,3,4,5-Tetrahydrodipicolinate => LL-2,6-Diaminoheptanedioate. LL-2,6-Diaminoheptanedioate + 2-Oxoglutarate <=> 2,3,4,5-Tetrahydrodipicolinate + L-Glutamate + H2O (R07613, EC 2.6.1.83). Catalysed by LL-diaminopimelate aminotransferase: LK434_03995.
  Prephenate => Phenylpyruvate. Prephenate <=> Phenylpyruvate + H2O + CO2 (R01373, EC 4.2.1.51). Catalysed by chorismate mutase / prephenate dehydratase: LK434_03720.
  Phenylpyruvate => L-Phenylalanine. L-Phenylalanine + 2-Oxoglutarate <=> Phenylpyruvate + L-Glutamate (R00694, EC 2.6.1.1, 2.6.1.9). Catalysed by histidinol-phosphate aminotransferase: hisC; aspartate aminotransferase: LK434_07375.
  L-Arogenate => L-Phenylalanine. L-Arogenate <=> L-Phenylalanine + H2O + CO2 (R00691, EC 4.2.1.51). Catalysed by chorismate mutase / prephenate dehydratase: LK434_03720.
  D-Ribose 5-phosphate => 5-Phospho-alpha-D-ribose 1-diphosphate. ATP + D-Ribose 5-phosphate <=> AMP + 5-Phospho-alpha-D-ribose 1-diphosphate (R01049, EC 2.7.6.1). Catalysed by ribose-phosphate pyrophosphokinase: LK434_08375.
  L-Aspartate <=> Oxaloacetate. L-Aspartate + 2-Oxoglutarate <=> Oxaloacetate + L-Glutamate (R00355, EC 2.6.1.1). Catalysed by aspartate aminotransferase: LK434_07375.
  L-Aspartate => L-Asparagine. ATP + L-Aspartate + L-Glutamine + H2O <=> AMP + Diphosphate + L-Asparagine + L-Glutamate (R00578, EC 6.3.5.4). Catalysed by asparagine synthase (glutamine-hydrolysing): asnB (LK434_09750).
  L-Glutamate => L-Glutamine. ATP + L-Glutamate + Ammonia <=> ADP + Orthophosphate + L-Glutamine (R00253, EC 6.3.1.2). Catalysed by glutamine synthetase: LK434_00220, LK434_07280.
  L-Glutamine => L-Glutamate. 2 L-Glutamate + NADP+ <=> L-Glutamine + 2-Oxoglutarate + NADPH + H+ (R00114, EC 1.4.1.13). Catalysed by glutamate synthase (NADPH) large chain: gltB (LK434_00215); glutamate synthase (NADPH) small chain: LK434_00210, gltA (LK434_08385).
  L-Threonine <=> Glycine. L-Threonine <=> Glycine + Acetaldehyde (R00751, EC 4.1.2.48). Catalysed by threonine aldolase: LK434_00050.
  L-Serine => Pyruvate. L-Serine <=> Pyruvate + Ammonia (R00220, EC 4.3.1.17). Catalysed by L-serine dehydratase: sdaAA (LK434_02935).
  2-Oxoglutarate <=> L-Glutamate. L-Alanine + 2-Oxoglutarate <=> Pyruvate + L-Glutamate (R00258, EC 2.6.1.2). Catalysed by alanine-synthesizing transaminase: LK434_05550.
  (S)-1-Pyrroline-5-carboxylate => L-Proline. L-Proline + NAD+ <=> (S)-1-Pyrroline-5-carboxylate + NADH + H+ (R01248, EC 1.5.1.2). Catalysed by pyrroline-5-carboxylate reductase: proC.
  O-Phospho-L-serine => L-Cysteine. O-Phospho-L-serine + Hydrogen sulfide <=> L-Cysteine + Orthophosphate (R07274, EC 2.5.1.47). Catalysed by cysteine synthase: cysK.
  L-Histidinol => L-Histidine. L-Histidinol + 2 NAD+ + H2O <=> L-Histidine + 2 NADH + 2 H+ (R01158, EC 1.1.1.23). Catalysed by histidinol dehydrogenase: hisD.
  L-Leucine <=> 4-Methyl-2-oxopentanoate. L-Leucine + 2-Oxoglutarate <=> 4-Methyl-2-oxopentanoate + L-Glutamate (R01090, EC 2.6.1.42). Catalysed by branched-chain amino acid aminotransferase: LK434_09535.

Modules complete in this genome
  Cysteine biosynthesis, serine => cysteine (M00021)
  Ornithine biosynthesis, glutamate => ornithine (M00028)
  Citrate cycle, first carbon oxidation, oxaloacetate => 2-oxoglutarate (M00010)
  PRPP biosynthesis, ribose-5P => PRPP (M00005)
  Pentose phosphate pathway, non-oxidative phase, fructose-6P => ribose-5P (M00007)
  Proline biosynthesis, glutamate => proline (M00015)
  Threonine biosynthesis, aspartate => homoserine => threonine (M00018)
  Arginine biosynthesis, ornithine => arginine (M00844)
